# Nitrogen cycle - Flavobacterium johnsoniae UW101
KEGG pathway fjo01310
Organism: Flavobacterium johnsoniae UW101 (Prokaryotes > Bacteria > Bacteroidota > Flavobacterium)
The steps and any description are KEGG's general ones. This genome's genes are matched to them by orthology.
Class: Pathway map

This map is essentially the same as map00910 Nitrogen metabolism, but an emphasis here is how chemical compounds are transformed as a biogeochemical cycle and how different microorganisms are involved in specific transformation processes represented by KEGG module M numbers. They include: nitrogen fixation of converting atmospheric nitrogen to ammonia by diazotrophs, such as Rhizobium and Klebsiella, nitrification or oxidation of ammonia to nitrite and nitrate by denitrifying bacteria, such as Nitrosospira, denitrification or reduction of nitrate ultimately to molecular nitrogen by denitrifying bacteria, such as Pseudomonas, dissimilatory nitrate reduction from nitrate to ammonia by many bacteria including Enterobacteria, and annamox or anaerobic ammonium oxidation for conversion of nitrite and ammonium ion directly to molecular nitrogen by certain Planctomycetota. In the nitrogen cycle, eukaryotes are involved only in the energy-consuming assimilatory nitrate reduction. More details of organism groups responsible for each transformation step can be viewed from Taxonomy mapping.

Assimilatory nitrate reduction, nitrate => ammonia (module M00531, partly present):
1. Nitrate => Nitrite. Nitrite + H2O + 2 Oxidized ferredoxin <=> Nitrate + 2 Reduced ferredoxin (R00791, EC 1.7.7.2). Catalysed by ferredoxin-nitrate reductase: Fjoh_4633.
2. Nitrite => Ammonia. Ammonia + 3 NAD+ + 2 H2O <=> Nitrite + 3 NADH + 3 H+ (R00787, EC 1.7.1.15). Catalysed by nitrite reductase (NADH) large subunit: Fjoh_4624; nitrite reductase (NADH) small subunit: Fjoh_4625.

Further reactions:
Nitrite => Nitric oxide. Nitric oxide + H2O + Ferricytochrome c <=> Nitrite + Ferrocytochrome c + H+ (R00783, EC 1.7.2.1). Catalysed by nitrite reductase (NO-forming): Fjoh_2418.
Nitrite => Nitric oxide. Nitric oxide + H2O + Oxidized azurin <=> Nitrite + Reduced azurin + H+ (R00785, EC 1.7.2.1). Catalysed by nitrite reductase (NO-forming): Fjoh_2418.
Nitric oxide => Nitrous oxide. 2 Nitric oxide + 2 Ferrocytochrome c + 2 H+ <=> Nitrous oxide + 2 Ferricytochrome c + H2O (R00294, EC 1.7.2.5). Catalysed by nitric oxide reductase subunit B: Fjoh_2413.
